Histidine metabolism in Parabacteroides goldsteinii DSM 19448 WAL 12034
Subsystem of EMBL GEMs Parabacteroides goldsteinii DSM 19448 WAL 12034, a genome-scale metabolic model of Parabacteroides goldsteinii DSM 19448 WAL 12034. It holds 13 reactions and 12 genes.
The model file names no subsystems; reactions are grouped by the subsystem or pathway that their identifiers have in BiGG, VMH, KEGG or MetaCyc, so a group may be only a fragment of its pathway.

- D-erythro-1-(Imidazol-4-yl)glycerol 3-phosphate => H2O + 3-(Imidazol-4-yl)-2-oxopropyl phosphate in the cytosol. Imidazoleglycerol-phosphate dehydratase (EC 4.2.1.19), encoded by hisB.
- L-Glutamate + 3-(Imidazol-4-yl)-2-oxopropyl phosphate => 2-Oxoglutarate + L-Histidinol phosphate in the cytosol. Histidinol-phosphate transaminase (EC 2.6.1.9), encoded by WP_007656902.1.
- H2O + L-Histidinol phosphate => L-Histidinol + Phosphate in the cytosol. Histidinol-phosphatase (EC 3.1.3.15), encoded by hisB or WP_046147862.1 or WP_082150419.1.
- H2O + L-Histidinol + 2 NAD+ => 3 H+ + L-Histidine + 2 NADH in the cytosol. Histidinol dehydrogenase (EC 1.1.1.23), encoded by WP_046147132.1.
- L-Histidine => Ammonium + Urocanate in the cytosol. Histidase r (EC 4.3.1.3), encoded by WP_046145418.1.
- H2O + Urocanate => 4-Imidazolone-5-propanoate in the cytosol. Urocanase (EC 4.2.1.49), encoded by WP_046145420.1.
- H2O + 4-Imidazolone-5-propanoate => H+ + N-Formimidoyl-L-glutamate in the cytosol. Imidazolonepropionase (EC 3.5.2.7), encoded by hutI.
- H2O + N-Formyl-L-glutamate => Formate + L-Glutamate + 2 H+ in the cytosol. N-Formyl-L-glutamate amidohydrolase (EC 3.5.1.68), no gene assigned.
- ATP + Alpha-D-Ribose 5-phosphate <=> AMP + H+ + 5-Phospho-alpha-D-ribose 1-diphosphate in the cytosol. Phosphoribosylpyrophosphate synthetase (EC 2.7.6.1), encoded by WP_046145272.1.
- ATP + 5-Phospho-alpha-D-ribose 1-diphosphate => Diphosphate + 1-(5-Phosphoribosyl)-ATP in the cytosol. ATP phosphoribosyltransferase (EC 2.4.2.17), encoded by hisG.
- H2O + 1-(5-Phosphoribosyl)-ATP => H+ + Diphosphate + 1-(5-Phosphoribosyl)-AMP in the cytosol. Phosphoribosyl-ATP pyrophosphatase (EC 3.6.1.31), encoded by hisIE or WP_046147132.1.
- H2O + 1-(5-Phosphoribosyl)-AMP => 1-(5-Phosphoribosyl)-5-[(5-phosphoribosylamino)methylideneamino]imidazole-4-carboxamide in the cytosol. Phosphoribosyl-AMP cyclohydrolase (EC 3.5.4.19), encoded by hisIE or WP_046147132.1.
- 1-(5-Phosphoribosyl)-5-[(5-phosphoribosylamino)methylideneamino]imidazole-4-carboxamide <=> 5-[(5-phospho-1-deoxyribulos-1-ylamino)methylideneamino]-1-(5-phosphoribosyl)imidazole-4-carboxamide in the cytosol. 1-(5-phosphoribosyl)-5-[(5-phosphoribosylamino)methylideneamino)imidazole-4-carboxamide isomerase (EC 5.3.1.16), encoded by hisA.